One subsystem of AGORA2 Salmonella enterica subsp enterica serovar Agona str SH08SF124, a genome-scale metabolic model of Salmonella enterica subsp enterica serovar Agona str SH08SF124, version 2.01: 19 reactions and 27 genes.

1. ATP phosphoribosyltransferase, EC 2.4.2.17
   ATP + 5-Phospho-alpha-D-ribose 1-diphosphate → Diphosphate + 1-(5-Phosphoribosyl)-ATP  (cytosol)
   Genes: 1262652.4.3231_1.peg

2. phosphoribosyl-ATP pyrophosphatase, EC 3.6.1.31
   Water + 1-(5-Phosphoribosyl)-ATP → proton + Diphosphate + 1-(5-Phosphoribosyl)-AMP  (cytosol)
   Genes: 1262652.4.3238_5_4.peg

3. phosphoribosyl-AMP cyclohydrolase, EC 3.5.4.19
   Water + 1-(5-Phosphoribosyl)-AMP → 1-(5-Phosphoribosyl)-5-[(5-phosphoribosylamino)methylideneamino]imidazole-4-carboxamide  (cytosol)
   Genes: 1262652.4.3238_5_4.peg

4. 1-(5-phosphoribosyl)-5-[(5-phosphoribosylamino)methylideneamino)imidazole-4-carboxamide isomerase, EC 5.3.1.16
   1-(5-Phosphoribosyl)-5-[(5-phosphoribosylamino)methylideneamino]imidazole-4-carboxamide ⇌ 5-[(5-phospho-1-deoxyribulos-1-ylamino)methylideneamino]-1-(5-phosphoribosyl)imidazole-4-carboxamide  (cytosol)
   Genes: 1262652.4.3236_6.peg

5. Imidazole-glycerol-3-phosphate synthase, EC 2.4.2.-
   L-glutamine + 5-[(5-phospho-1-deoxyribulos-1-ylamino)methylideneamino]-1-(5-phosphoribosyl)imidazole-4-carboxamide → 5-Amino-1-(5-Phospho-D-ribosyl)imidazole-4-carboxamide + D-erythro-1-(Imidazol-4-yl)glycerol 3-phosphate + L-glutamate + proton  (cytosol)
   Genes: 1262652.4.3235_7.peg

6. imidazoleglycerol-phosphate dehydratase, EC 4.2.1.19
   D-erythro-1-(Imidazol-4-yl)glycerol 3-phosphate → Water + 3-(Imidazol-4-yl)-2-oxopropyl phosphate  (cytosol)
   Genes: 1262652.4.3234_11_8.peg

7. Histidinol-phosphate aminotransferase (EC 2.6.1.9)
   2-Oxoglutarate + L-Histidinol phosphate ⇌ L-glutamate + 3-(Imidazol-4-yl)-2-oxopropyl phosphate  (cytosol)
   Genes: 1262652.4.3233_9.peg

8. histidinol-phosphatase, EC 3.1.3.15
   Water + L-Histidinol phosphate → L-Histidinol + hydrogenphosphate  (cytosol)
   Genes: 1262652.4.3234_11_8.peg

9. histidinol dehydrogenase, EC 1.1.1.23
   Water + L-Histidinol + 2 Nicotinamide adenine dinucleotide → 3 proton + L-histidine + 2 Nicotinamide adenine dinucleotide - reduced  (cytosol)
   Genes: 1262652.4.3232_15.peg

10. Histidase, EC 4.3.1.3
   L-histidine → Ammonium + Urocanate  (cytosol)
   Genes: WP_001095229.1 or F514_RS25505

11. Urocanase, EC 4.2.1.49
   Water + Urocanate → 4-Imidazolone-5-propanoate  (cytosol)
   Genes: F514_RS25510 or WP_001115217.1

12. Imidazolonepropionase, EC 3.5.2.7
   4-Imidazolone-5-propanoate + Water → N-Formimidoyl-L-glutamate + proton  (cytosol)
   Genes: F514_RS25525 or WP_001249477.1

13. formimidoylglutamase, EC 3.5.3.8
   N-Formimidoyl-L-glutamate + Water + proton → Formamide + L-glutamate  (cytosol)
   Genes: F514_RS25520 or F514_RS46220

14. Histidine Decarboxylase, EC 4.1.1.22, 4.1.1.28
   proton + L-histidine → Carbon dioxide + Histamine  (cytosol)
   Genes: WP_001005548.1 or F514_RS37605

15. L-histidinol:NAD+ oxidoreductase
   L-Histidinol + Nicotinamide adenine dinucleotide ⇌ proton + L-Histidinal + Nicotinamide adenine dinucleotide - reduced  (cytosol)
   Genes: (WP_000009622.1 or F514_RS40330) or (F514_RS40330 or WP_000009622.1)

16. L-histidinal:NAD+ oxidoreductase
   Water + L-Histidinal + Nicotinamide adenine dinucleotide → 2 proton + L-histidine + Nicotinamide adenine dinucleotide - reduced  (cytosol)
   Genes: (WP_000009622.1 or F514_RS40330) or (WP_000009622.1 or F514_RS40330)

17. Imidazole Acetaldeyde Dehydrogenase, EC 1.2.1.3
   Water + imidazole-4-acetaldehyde + Nicotinamide adenine dinucleotide → 2 proton + imidazol-4-ylacetate + Nicotinamide adenine dinucleotide - reduced  (cytosol)
   Genes: WP_000183988.1 or F514_RS44465 or WP_001097674.1 or WP_000153505.1 or WP_000985847.1 or WP_001075642.1

18. iad[c] amidohydrolase, EC 3.5.1.4
   Water + Indole-3-acetamide → indole-3-acetate + Ammonium  (cytosol)
   Genes: F514_RS46540

19. N-Formyl-L-aspartate amidohydrolase
   Water + N-Formyl-L-aspartate ⇌ L-aspartate + Formate  (cytosol)
   Genes: F514_RS33115

Subsystem: Histidine metabolism